342617.7 (emmamglass/PATHGENN): Phenylalanine metabolism
Organism: Streptococcus agalactiae CJB111
15 reactions and 17 genes.
The model file names no subsystems; reactions are grouped by the subsystem or pathway that their identifiers have in BiGG, VMH, KEGG or MetaCyc, so a group may be only a fragment of its pathway.
The model names genes by KEGG entries, such as lagg:B0E33_10030. These are probably homologs, not this organism's own genes.

- 2-Phenylacetamide + H2O + H+ <-> PACT + NH3 in the cytosol. 2-phenylacetamide amidohydrolase (EC 3.5.1.4), encoded by lagg:B0E33_10030 or sagm:BSA_15530 or sag:SAG1611.
- ATP + CoA + PACT -> PPi + AMP + 2 H+ + Phenylacetyl-CoA in the cytosol. Phenylacetate-Coa Ligase (EC 6.2.1.30), encoded by dba:Dbac_1405 or dwd:DSCW_47150.
- Phenylacetyl-CoA + H2O -> 2-phenylacetate + CoA + H+ in the cytosol. R09840 (EC 3.1.2.-), encoded by euc:EC1_17990.
- 2-Hydroxy-6-ketononatrienedioate + H2O -> Fumarate + Oxopent-4-enoate + H+ in the cytosol. 2-hydroxy-6-ketononotrienedioate hydrolase (EC 3.7.1.-, 3.7.1.14), encoded by bww:bwei_1512.
- Oxopent-4-enoate + H2O <-> 4-Hydroxy-2-oxovalerate in the cytosol. 2-oxopent-4-enoate hydratase (EC 4.2.1.80), encoded by ebw:BWG_0239.
- 2-Hydroxy-6-oxonona-2,4-diene-1,9-dioate + H2O -> Succinate + H+ + Oxopent-4-enoate in the cytosol. 2-Hydroxy-6-Oxonona-2,4-Diene-1,9-Dioate Succinylhydrolase (EC 3.7.1.-, 3.7.1.14), encoded by bww:bwei_1512.
- NAD + CoA + Acetaldehyde <-> NADH + Acetyl-CoA + H+ in the cytosol. Acetaldehyde Dehydrogenase (Acetylating) (EC 1.2.1.10), encoded by sag:SAG0053.
- (E)-Cinnamate + NADH + O2 + H+ -> cis-3-(3-Carboxyethenyl)-3,5-cyclohexadiene-1,2-diol + NAD in the cytosol. trans-Cinnamate,NADH:oxygen oxidoreductase (2,3-hydroxylating) (EC 1.14.12.19), encoded by labt:FIU93_08995.
- Phenylpropanoate + NADH + O2 + H+ -> cis-3-(3-carboxyethyl)-3,5-cyclohexadiene-1,2-diol + NAD in the cytosol. 3-phenylpropanoate,NADH:oxygen oxidoreductase (2,3-hydroxylating) (EC 1.14.12.19), encoded by labt:FIU93_08995.
- Caffeoyl-CoA + S-Adenosyl-L-methionine <-> Feruloyl-CoA + S-Adenosyl-homocysteine + H+ in the cytosol. Caffeoyl-CoA O-methyltransferase (EC 2.1.1.104), encoded by bsto:C0V70_03435.
- D-Phenylalanine + H2O + A <-> NH3 + Phenylpyruvate + AH2 in the cytosol. D-phenylalanine:(acceptor) oxidoreductase (deaminating) (EC 1.4.99.1), encoded by lmf:LMOf2365_1939.
- L-Glutamate + Phenylpyruvate <-> 2-Oxoglutarate + L-Phenylalanine in the cytosol. Phenylalanine Transaminase (EC 2.6.1.1, 2.6.1.5, 2.6.1.57), encoded by mdv:C5Q96_00430.
- Hippurate + H2O <-> Glycine + Benzoate in the cytosol. N-Benzoylglycine amidohydrolase (EC 3.5.1.32), encoded by hrb:Hrubri_3191 or bage:BADSM9389_38660.
- (3S)-3-Hydroxyadipyl-CoA + NAD <-> 3-Oxoadipyl-CoA + NADH + H+ in the cytosol. 3-Hydroxyadipyl-Coa Dehydrogenase (EC 1.1.1.157, 1.1.1.35), encoded by sag:SAG1673.
- (3S)-3-Hydroxyadipyl-CoA <-> 5-Carboxy-2-pentenoyl-CoA + H2O in the cytosol. 2,3-Dehydroadipyl-Coa Hydratase (EC 4.2.1.17), encoded by dex:HWD60_13890.